One subsystem of SRR9220399.asm1 (Gibbons-Lab/2021_microbiome_course_data), a genome-scale metabolic model of an organism or community that the file does not name: 405 reactions and 337 genes (part 2 of 3).
The model file names no subsystems; reactions are grouped by the subsystem or pathway that their identifiers have in BiGG, VMH, KEGG or MetaCyc, so a group may be only a fragment of its pathway.

reaction | equation | compartment | EC | gene rule | PMID
D-glucose transport in via proton symport (periplasm) | D-Glucose [periplasm] + H+ [periplasm] => D-Glucose [cytosol] + H+ [cytosol] | several | - | k141_110_92 or k141_203_96 | -
L-glutamine transport via ABC system (periplasm) | ATP [cytosol] + L-Glutamine [periplasm] + H2O [cytosol] => ADP [cytosol] + L-Glutamine [cytosol] + H+ [cytosol] + Phosphate [cytosol] | several | 3.6.3.21 | (k141_19_57 and k141_275_118) or (k141_140_50 and k141_140_51 and k141_140_52) | -
L-glutamate transport via ABC system (periplasm) | ATP [cytosol] + L-Glutamate [periplasm] + H2O [cytosol] => ADP [cytosol] + L-Glutamate [cytosol] + H+ [cytosol] + Phosphate [cytosol] | several | 3.6.3.21 | (k141_19_54 and k141_19_55 and k141_19_56 and k141_19_57) or (k141_51_72 and k141_51_73 and k141_51_74 and k141_51_75) | -
4-aminobutyrate/glutamate antiport (periplasm) | 4-Aminobutanoate [cytosol] + L-Glutamate [periplasm] <=> 4-Aminobutanoate [periplasm] + L-Glutamate [cytosol] | several | - | k141_11_2 | -
4-aminobutyrate transport in via proton symport (periplasm) | 4-Aminobutanoate [periplasm] + H+ [periplasm] => 4-Aminobutanoate [cytosol] + H+ [cytosol] | several | - | k141_163_92 | -
L-glutamate transport via proton symport, reversible (periplasm) | L-Glutamate [periplasm] + H+ [periplasm] => L-Glutamate [cytosol] + H+ [cytosol] | several | - | k141_182_83 or k141_203_46 | -
Na+/glutamate symport (periplasm) | L-Glutamate [periplasm] + Sodium [periplasm] => L-Glutamate [cytosol] + Sodium [cytosol] | several | - | k141_118_59 or k141_182_83 | -
Glyceraldehyde facilitated diffusion (periplasm) | D-Glyceraldehyde [periplasm] <=> D-Glyceraldehyde [cytosol] | several | - | k141_121_41 | -
Sn-Glycerol 2-phosphate transport via ABC system (periplasm) | ATP [cytosol] + Glycerol 2-phosphate [periplasm] + H2O [cytosol] => ADP [cytosol] + Glycerol 2-phosphate [cytosol] + H+ [cytosol] + Phosphate [cytosol] | several | - | k141_256_31 and k141_256_32 and k141_256_33 and k141_256_34 | -
Sn-Glycerol 3-phosphate transport via ABC system (periplasm) | ATP [cytosol] + Glycerol 3-phosphate [periplasm] + H2O [cytosol] => ADP [cytosol] + Glycerol 3-phosphate [cytosol] + H+ [cytosol] + Phosphate [cytosol] | several | 3.6.3.20 | k141_256_31 and k141_256_32 and k141_256_33 and k141_256_34 | -
Glycerol-3-phosphate : phosphate antiporter (periplasm) | Glycerol 3-phosphate [periplasm] + Phosphate [cytosol] => Glycerol 3-phosphate [cytosol] + Phosphate [periplasm] | several | - | k141_186_139 | -
D-glycerate transport via proton symport, reversible (periplasm) | (R)-Glycerate [periplasm] + H+ [periplasm] => (R)-Glycerate [cytosol] + H+ [cytosol] | several | - | k141_115_55 or k141_240_63 | -
Glycolate transport via proton symport, reversible (periplasm) | Glycolate [periplasm] + H+ [periplasm] => Glycolate [cytosol] + H+ [cytosol] | several | - | k141_118_10 or k141_182_31 | -
Glycolate transport via sodium symport (periplasm) | Glycolate [periplasm] + Sodium [periplasm] => Glycolate [cytosol] + Sodium [cytosol] | several | - | k141_203_56 | -
Glycerol transport via channel (periplasm) | Glycerol [cytosol] <=> Glycerol [periplasm] | several | - | k141_121_41 (can also be spontaneous) | -
Guanine transport in via proton symport (periplasm) | Guanine [periplasm] + H+ [periplasm] => Guanine [cytosol] + H+ [cytosol] | several | - | k141_110_24 or k141_118_60 or k141_118_70 or k141_32_3 | -
Guanine transport via diffusion (periplasm) | Guanine [periplasm] <=> Guanine [cytosol] | several | - | k141_110_21 or k141_118_60 or k141_203_59 | -
H2O transport via diffusion (periplasm) | H2O [periplasm] <=> H2O [cytosol] | several | - | k141_42_59 (can also be spontaneous) | -
H2s transport (periplasm) | Hydrogen sulfide [cytosol] => Hydrogen sulfide [periplasm] | several | - | none (spontaneous) | -
Hydrogen transport diffusion (periplasm) | Hydrogen [periplasm] <=> Hydrogen [cytosol] | several | - | (k141_186_93 and k141_42_155) (can also be spontaneous) | -
S 3 Hydroxyacetylthio acid transport diffusion C40   periplasm | 3 Hydroxy 4 acetylthiobutanoic acid [periplasm] <=> 3 Hydroxy 4 acetylthiobutanoic acid [cytosol] | several | - | - | -
3-hydroxycinnamic acid transport via proton symport, reversible (periplasm) | 3-hydroxycinnamic acid [periplasm] + H+ [periplasm] => 3-hydroxycinnamic acid [cytosol] + H+ [cytosol] | several | - | k141_69_135 | -
Hexanoate transport via proton symport, reversible (periplasm) | H+ [periplasm] + Hexanoate (n-C6:0) [periplasm] => H+ [cytosol] + Hexanoate (n-C6:0) [cytosol] | several | - | k141_174_124 | -
L-histidine transport via ABC system (periplasm) | ATP [cytosol] + H2O [cytosol] + L-Histidine [periplasm] => ADP [cytosol] + H+ [cytosol] + L-Histidine [cytosol] + Phosphate [cytosol] | several | 3.6.3.21 | (k141_256_28 and k141_256_29 and k141_256_30) or (k141_186_67 and k141_186_68 and k141_186_69 and k141_186_70) or (k141_19_54 and k141_19_55 and k141_19_56 and k141_19_57) | -
L-histidine reversible transport via proton symport (periplasm) | H+ [periplasm] + L-Histidine [periplasm] => H+ [cytosol] + L-Histidine [cytosol] | several | - | k141_169_175 or k141_256_11 | -
L-homoserineserine efflux via proton symport | H+ [periplasm] + L-Homoserine [cytosol] => H+ [cytosol] + L-Homoserine [periplasm] | several | - | k141_103_56 or k141_140_48 | -
3-(3-hydroxyphenyl)propionate transport via proton symport, reversible (periplasm) | 3-(3-hydroxy-phenyl)propionate [periplasm] + H+ [periplasm] => 3-(3-hydroxy-phenyl)propionate [cytosol] + H+ [cytosol] | several | - | k141_69_135 | -
Hypoxanthine transport in via proton symport (periplasm) | H+ [periplasm] + Hypoxanthine [periplasm] => H+ [cytosol] + Hypoxanthine [cytosol] | several | - | k141_118_70 or k141_32_3 | -
Hypoxanthine transport (periplasm) | Hypoxanthine [periplasm] <=> Hypoxanthine [cytosol] | several | - | k141_110_21 or k141_203_59 | -
Isocitrate transport in via proton symport | H+ [periplasm] + Isocitrate [periplasm] => H+ [cytosol] + Isocitrate [cytosol] | several | - | k141_95_11 | -
L-idonate transport via proton symport, reversible (periplasm) | H+ [periplasm] + L-Idonate [periplasm] => H+ [cytosol] + L-Idonate [cytosol] | several | 3.6.3 | k141_90_9 | -
Indole transport via proton symport, irreversible (periplasm) | H+ [periplasm] + Indole [periplasm] => H+ [cytosol] + Indole [cytosol] | several | - | k141_69_35 or (k141_123_4 and k141_69_35) or (k141_182_106 and k141_19_50) or (k141_19_50 and k141_19_51) or (k141_182_106 and k141_19_50 and k141_19_51) | -
Indole transport via proton symport, reversible (periplasm) | H+ [periplasm] + Indole [periplasm] => H+ [cytosol] + Indole [cytosol] | several | - | k141_115_91 | -
Na+/myo-inositol symporter (periplasm) | Myo-Inositol [periplasm] + Sodium [periplasm] => Myo-Inositol [cytosol] + Sodium [cytosol] | several | - | k141_32_37 | -
Isethionate transport via ABC system (periplasm) | ATP [cytosol] + H2O [cytosol] + Isethionic acid [periplasm] => ADP [cytosol] + H+ [cytosol] + Isethionic acid [cytosol] + Phosphate [cytosol] | several | - | k141_42_119 or k141_69_126 or (k141_42_116 and k141_42_119) or (k141_69_125 and k141_69_126) or (k141_42_116 and k141_42_117 and k141_42_119) or (k141_69_125 and k141_69_126 and k141_69_127) | -
L-alanyl-D-glutamate transport in via proton symport (periplasm) | L-alanine-D-glutamate [periplasm] + H+ [periplasm] => L-alanine-D-glutamate [cytosol] + H+ [cytosol] | several | - | k141_123_23 or k141_126_32 or k141_80_5 | -
L-alanyl-L-glutamate transport in via proton symport (periplasm) | L-alanine-L-glutamate [periplasm] + H+ [periplasm] => L-alanine-L-glutamate [cytosol] + H+ [cytosol] | several | - | k141_123_23 or k141_126_32 or k141_80_5 | -
Lipoate transport via proton symport (periplasm) | H+ [periplasm] + Lipoate [periplasm] => H+ [cytosol] + Lipoate [cytosol] | several | - | - | -
L-Lyxose transport via proton symport (periplasm) | H+ [periplasm] + L-Lyxose [periplasm] => H+ [cytosol] + L-Lyxose [cytosol] | several | - | k141_121_60 | -
L-lactate reversible transport via proton symport (periplasm) | H+ [periplasm] + L-Lactate [periplasm] => H+ [cytosol] + L-Lactate [cytosol] | several | - | k141_118_10 or k141_182_31 | -
D-Malate transport via proton symport (2 H) (periplasm) | 2 H+ [periplasm] + D-Malate [periplasm] => 2 H+ [cytosol] + D-Malate [cytosol] | several | - | k141_165_35 | -
Maltohexaose transport via ABC system (periplasm) | ATP [cytosol] + H2O [cytosol] + Maltohexaose [periplasm] => ADP [cytosol] + H+ [cytosol] + Maltohexaose [cytosol] + Phosphate [cytosol] | several | - | k141_203_91 and k141_203_93 and k141_203_94 and k141_203_95 | -
Maltopentaose transport via ABC system (periplasm) | ATP [cytosol] + H2O [cytosol] + Maltopentaose [periplasm] => ADP [cytosol] + H+ [cytosol] + Maltopentaose [cytosol] + Phosphate [cytosol] | several | - | k141_203_91 and k141_203_93 and k141_203_94 and k141_203_95 | -
Maltotriose transport via ABC system (periplasm) | ATP [cytosol] + H2O [cytosol] + Maltotriose [periplasm] => ADP [cytosol] + H+ [cytosol] + Maltotriose [cytosol] + Phosphate [cytosol] | several | 3.6.3 | k141_203_91 and k141_203_93 and k141_203_94 and k141_203_95 | -
Maltotetraose transport via ABC system (periplasm) | ATP [cytosol] + H2O [cytosol] + Maltotetraose [periplasm] => ADP [cytosol] + H+ [cytosol] + Maltotetraose [cytosol] + Phosphate [cytosol] | several | 3.6.3 | k141_203_91 and k141_203_93 and k141_203_94 and k141_203_95 | -
Maltose transport via ABC system (periplasm) | ATP [cytosol] + H2O [cytosol] + Maltose [periplasm] => ADP [cytosol] + H+ [cytosol] + Maltose [cytosol] + Phosphate [cytosol] | several | 3.6.3.19 | k141_203_91 and k141_203_93 and k141_203_94 and k141_203_95 | -
Malate transport via proton symport (2 H) (periplasm) | 2 H+ [periplasm] + L-Malate [periplasm] => 2 H+ [cytosol] + L-Malate [cytosol] | several | - | k141_165_35 | -
Malate transport via proton symport (3 H) (periplasm) | 3 H+ [periplasm] + L-Malate [periplasm] => 3 H+ [cytosol] + L-Malate [cytosol] | several | - | k141_70_5 or k141_90_134 | -
Mannose-6-phosphate transport via phosphate antiport (periplasm) | D-Mannose 6-phosphate [periplasm] + 2 Phosphate [cytosol] => D-Mannose 6-phosphate [cytosol] + 2 Phosphate [periplasm] | several | - | k141_118_72 | -
Methanol reversible transport via diffusion (periplasm) | Methanol [periplasm] <=> Methanol [cytosol] | several | - | none (spontaneous) | -
D-methionine transport via ABC system (periplasm) | ATP [cytosol] + H2O [cytosol] + D-Methionine [periplasm] => ADP [cytosol] + H+ [cytosol] + D-Methionine [cytosol] + Phosphate [cytosol] | several | - | (k141_169_262 and k141_169_263) or (k141_169_261 and k141_169_262 and k141_169_263) | -
1-O-methyl-Beta-D-glucuronate transport via proton symport (periplasm) | H+ [periplasm] + 1-O-methyl-Beta-D-glucuronate [periplasm] => H+ [cytosol] + 1-O-methyl-Beta-D-glucuronate [cytosol] | several | - | k141_126_51 | -
L-methionine S-oxide transport via ABC system (periplasm) | ATP [cytosol] + H2O [cytosol] + L-Methionine Sulfoxide [periplasm] => ADP [cytosol] + H+ [cytosol] + L-Methionine Sulfoxide [cytosol] + Phosphate [cytosol] | several | - | - | -
L-methionine R-oxide transport via ABC system (periplasm) | ATP [cytosol] + H2O [cytosol] + L-methionine-R-sulfoxide [periplasm] => ADP [cytosol] + H+ [cytosol] + L-methionine-R-sulfoxide [cytosol] + Phosphate [cytosol] | several | - | - | -
Magnesium transport in via proton symport (periplasm) | H+ [periplasm] + Magnesium [periplasm] => H+ [cytosol] + Magnesium [cytosol] | several | - | k141_103_48 | -
S-methylmethionine permease (periplasm) | H+ [periplasm] + S-Methyl-L-methionine [periplasm] => H+ [cytosol] + S-Methyl-L-methionine [cytosol] | several | - | k141_174_58 | -
Methanesulfonate transport via ABC system (periplasm) | ATP [cytosol] + H2O [cytosol] + Methanesulfonate [periplasm] => ADP [cytosol] + H+ [cytosol] + Methanesulfonate [cytosol] + Phosphate [cytosol] | several | - | k141_42_119 or k141_69_126 or (k141_42_116 and k141_42_119) or (k141_69_125 and k141_69_126) or (k141_42_116 and k141_42_117 and k141_42_119) or (k141_69_125 and k141_69_126 and k141_69_127) | -
Passive diffusion | M-Xylene [periplasm] <=> M-Xylene [cytosol] | several | - | - | -
Nicotinic acid transport via proton symport  periplasm | H+ [periplasm] + Nicotinate [periplasm] => H+ [cytosol] + Nicotinate [cytosol] | several | - | k141_186_132 | -
Ammonia transport out via proton antiport | H+ [periplasm] + Ammonium [cytosol] => H+ [cytosol] + Ammonium [periplasm] | several | - | k141_81_27 | -
NMN permease (periplasm) | NMN [periplasm] => NMN [cytosol] | several | - | k141_21_24 | -
Nitrate transport via ABC system (periplasm) | ATP [cytosol] + H2O [cytosol] + Nitrate [periplasm] => ADP [cytosol] + H+ [cytosol] + Nitrate [cytosol] + Phosphate [cytosol] | several | 3.6.3.26 | k141_42_116 or (k141_42_117 and k141_69_126) or (k141_69_125 and k141_69_126) | -
Nitrate transport in via proton symport (periplasm) | H+ [periplasm] + Nitrate [periplasm] => H+ [cytosol] + Nitrate [cytosol] | several | - | k141_254_10 | -
Oxaloacetate transport via proton symport 2 H  periplasm | 2 H+ [periplasm] + Oxaloacetate [periplasm] => 2 H+ [cytosol] + Oxaloacetate [cytosol] | several | - | k141_165_35 | -
Orotate transport via proton symport (2 H) (periplasm) | 2 H+ [periplasm] + Orotate [periplasm] => 2 H+ [cytosol] + Orotate [cytosol] | several | - | k141_165_35 | -
Phosphatidate transport via ABC system (n-C12:0, periplasm) | ATP [cytosol] + H2O [cytosol] + 1,2-didodecanoyl-sn-glycerol 3-phosphate [cytosol] => ADP [cytosol] + H+ [cytosol] + 1,2-didodecanoyl-sn-glycerol 3-phosphate [periplasm] + Phosphate [cytosol] | several | - | k141_42_97 | -
Phosphatidate transport via ABC system (n-C14:0, periplasm) | ATP [cytosol] + H2O [cytosol] + 1,2-ditetradecanoyl-sn-glycerol 3-phosphate [cytosol] => ADP [cytosol] + H+ [cytosol] + 1,2-ditetradecanoyl-sn-glycerol 3-phosphate [periplasm] + Phosphate [cytosol] | several | - | k141_42_97 | -
Phosphatidate transport via ABC system (n-C14:1, periplasm) | ATP [cytosol] + H2O [cytosol] + 1,2-ditetradec-7-enoyl-sn-glycerol 3-phosphate [cytosol] => ADP [cytosol] + H+ [cytosol] + 1,2-ditetradec-7-enoyl-sn-glycerol 3-phosphate [periplasm] + Phosphate [cytosol] | several | - | k141_42_97 | -
Phosphatidate transport via ABC system (n-C16:0, periplasm) | ATP [cytosol] + H2O [cytosol] + 1,2-dihexadecanoyl-sn-glycerol 3-phosphate [cytosol] => ADP [cytosol] + H+ [cytosol] + 1,2-dihexadecanoyl-sn-glycerol 3-phosphate [periplasm] + Phosphate [cytosol] | several | - | k141_42_97 | -
Phosphatidate transport via ABC system (n-C16:1, periplasm) | ATP [cytosol] + H2O [cytosol] + 1,2-dihexadec-9-enoyl-sn-glycerol 3-phosphate [cytosol] => ADP [cytosol] + H+ [cytosol] + 1,2-dihexadec-9-enoyl-sn-glycerol 3-phosphate [periplasm] + Phosphate [cytosol] | several | - | k141_42_97 | -
Phosphatidate transport via ABC system (n-C18:0, periplasm) | ATP [cytosol] + H2O [cytosol] + 1,2-dioctadecanoyl-sn-glycerol 3-phosphate [cytosol] => ADP [cytosol] + H+ [cytosol] + 1,2-dioctadecanoyl-sn-glycerol 3-phosphate [periplasm] + Phosphate [cytosol] | several | - | k141_42_97 | -
Phosphatidate transport via ABC system (n-C18:1, periplasm) | ATP [cytosol] + H2O [cytosol] + 1,2-dioctadec-11-enoyl-sn-glycerol 3-phosphate [cytosol] => ADP [cytosol] + H+ [cytosol] + 1,2-dioctadec-11-enoyl-sn-glycerol 3-phosphate [periplasm] + Phosphate [cytosol] | several | - | k141_42_97 | -
Phenylacetic acid transport via sodium symport MSF | Sodium [periplasm] + Phenylacetic acid [periplasm] <=> Sodium [cytosol] + Phenylacetic acid [cytosol] | several | - | k141_203_56 | -
Phosphatidylethanolamine transport via ABC system (n-C12:0, periplasm) | ATP [cytosol] + H2O [cytosol] + Phosphatidylethanolamine (didodecanoyl, n-C12:0) [cytosol] => ADP [cytosol] + H+ [cytosol] + Phosphatidylethanolamine (didodecanoyl, n-C12:0) [periplasm] + Phosphate [cytosol] | several | - | k141_42_97 | -
Phosphatidylethanolamine transport via ABC system (n-C14:0, periplasm) | ATP [cytosol] + H2O [cytosol] + Phosphatidylethanolamine (ditetradecanoyl, n-C14:0) [cytosol] => ADP [cytosol] + H+ [cytosol] + Phosphatidylethanolamine (ditetradecanoyl, n-C14:0) [periplasm] + Phosphate [cytosol] | several | - | k141_42_97 | -
Phosphatidylethanolamine transport via ABC system (n-C14:1, periplasm) | ATP [cytosol] + H2O [cytosol] + Phosphatidylethanolamine (ditetradec-7-enoyl, n-C14:1) [cytosol] => ADP [cytosol] + H+ [cytosol] + Phosphatidylethanolamine (ditetradec-7-enoyl, n-C14:1) [periplasm] + Phosphate [cytosol] | several | - | k141_42_97 | -
Phosphatidylethanolamine transport via ABC system (n-C16:0, periplasm) | ATP [cytosol] + H2O [cytosol] + Phosphatidylethanolamine (dihexadecanoyl, n-C16:0) [cytosol] => ADP [cytosol] + H+ [cytosol] + Phosphatidylethanolamine (dihexadecanoyl, n-C16:0) [periplasm] + Phosphate [cytosol] | several | - | k141_42_97 | -
Phosphatidylethanolamine transport via ABC system (n-C16:1, periplasm) | ATP [cytosol] + H2O [cytosol] + Phosphatidylethanolamine (dihexadec-9enoyl, n-C16:1) [cytosol] => ADP [cytosol] + H+ [cytosol] + Phosphatidylethanolamine (dihexadec-9enoyl, n-C16:1) [periplasm] + Phosphate [cytosol] | several | - | k141_42_97 | -
Phosphatidylethanolamine transport via ABC system (n-C18:0, periplasm) | ATP [cytosol] + H2O [cytosol] + Phosphatidylethanolamine (dioctadecanoyl, n-C18:0) [cytosol] => ADP [cytosol] + H+ [cytosol] + Phosphatidylethanolamine (dioctadecanoyl, n-C18:0) [periplasm] + Phosphate [cytosol] | several | - | k141_42_97 | -
Phosphatidylethanolamine transport via ABC system (n-C18:1, periplasm) | ATP [cytosol] + H2O [cytosol] + Phosphatidylethanolamine (dioctadec-11-enoyl, n-C18:1) [cytosol] => ADP [cytosol] + H+ [cytosol] + Phosphatidylethanolamine (dioctadec-11-enoyl, n-C18:1) [periplasm] + Phosphate [cytosol] | several | - | k141_42_97 | -
Phosphoenolpyruvate phosphate antiporter periplasm | Phosphoenolpyruvate [periplasm] + Phosphate [cytosol] => Phosphoenolpyruvate [cytosol] + Phosphate [periplasm] | several | - | k141_186_139 | -
N-Acetyl-D-glucosamine transport via PEP:Pyr PTS  (periplasm) | N-Acetyl-D-glucosamine [periplasm] + Phosphoenolpyruvate [cytosol] => N-Acetyl-D-glucosamine 6-phosphate [cytosol] + Pyruvate [cytosol] | several | - | (k141_51_88 and k141_58_12) or (k141_51_88 and k141_58_12 and k141_58_13) or (k141_53_40 and k141_58_12 and k141_58_14) or (k141_53_40 and k141_58_12 and k141_58_13 and k141_58_14) | -
N-acetyl-D-mannosamine transport via PTS  (periplasm) | N-Acetyl-D-mannosamine [periplasm] + Phosphoenolpyruvate [cytosol] => N-Acetyl-D-mannosamine 6-phosphate [cytosol] + Pyruvate [cytosol] | several | - | (k141_275_21 and k141_275_22 and k141_275_23 and k141_58_12) or (k141_275_21 and k141_275_22 and k141_275_23 and k141_58_12 and k141_58_13) | -
N-acetylmuramate transport via PEP:Pyr PTS (periplasm) | N-Acetylmuramate [periplasm] + Phosphoenolpyruvate [cytosol] => N-acetylmuramate 6-phosphate [cytosol] + Pyruvate [cytosol] | several | - | (k141_58_12 and k141_58_13 and k141_58_14) or (k141_166_97 and k141_58_12 and k141_58_13 and k141_58_14) | -
Arbutin transport via PEP:Pyr PTS (periplasm) | Arbutin [periplasm] + Phosphoenolpyruvate [cytosol] => Arbutin 6-phosphate [cytosol] + Pyruvate [cytosol] | several | - | (k141_163_45 and k141_58_12 and k141_58_13) or (k141_163_46 and k141_58_12 and k141_58_13) or (k141_31_7 and k141_58_12 and k141_58_13) | -
L-ascorbate transport via PEP:Pyr PTS (periplasm) | L-Ascorbate [periplasm] + Phosphoenolpyruvate [cytosol] => L-ascorbate-6-phosphate [cytosol] + Pyruvate [cytosol] | several | - | (k141_58_12 and k141_58_13 and k141_90_78 and k141_90_79) or (k141_58_12 and k141_58_13 and k141_90_78 and k141_90_79 and k141_90_80) | -
Cellobiose transport via PEPPyr PTS | Cellobiose [extracellular space] + Phosphoenolpyruvate [cytosol] => 6-Phospho-beta-D-glucosyl-(1,4)-D-glucose [cytosol] + Pyruvate [cytosol] | several | - | k141_58_13 or (k141_245_60 and k141_58_13) or (k141_163_46 and k141_58_12 and k141_58_13) or (k141_245_59 and k141_245_60 and k141_58_13) or (k141_245_59 and k141_245_61 and k141_58_13) or (k141_245_59 and k141_245_60 and k141_245_61 and k141_58_13) or (k141_245_59 and k141_245_60 and k141_245_61 and k141_58_12 and k141_58_13) | -
Chitobiose transport via PEP:Pyr PTS (periplasm) | N,N'-diacetylchitobiose [periplasm] + Phosphoenolpyruvate [cytosol] => Diacetylchitobiose-6-phosphate [cytosol] + Pyruvate [cytosol] | several | - | k141_58_13 or (k141_245_59 and k141_245_60 and k141_245_61 and k141_58_12 and k141_58_13) | -
Fructose transport via PEP:Pyr PTS (f6p generating) (periplasm) | D-Fructose [periplasm] + Phosphoenolpyruvate [cytosol] => D-Fructose 6-phosphate [cytosol] + Pyruvate [cytosol] | several | - | (k141_275_21 and k141_275_22 and k141_275_23 and k141_58_12) or (k141_275_21 and k141_275_22 and k141_275_23 and k141_58_12 and k141_58_13) | -
D-fructose transport via PEP:Pyr PTS (periplasm) | D-Fructose [periplasm] + Phosphoenolpyruvate [cytosol] => D-Fructose 1-phosphate [cytosol] + Pyruvate [cytosol] | several | - | (k141_174_69 and k141_58_13) or (k141_174_69 and k141_174_71 and k141_58_12) or (k141_174_69 and k141_174_71 and k141_58_12 and k141_58_13) | -
Galactitol transport via PEP:Pyr PTS (periplasm) | Galactitol [periplasm] + Phosphoenolpyruvate [cytosol] => Galactitol 1-phosphate [cytosol] + Pyruvate [cytosol] | several | - | (k141_264_46 and k141_264_47 and k141_58_12 and k141_58_13) or (k141_264_45 and k141_264_46 and k141_264_47 and k141_58_12 and k141_58_13) | -
D-glucosamine transport via PEP:Pyr PTS (periplasm) | D-Glucosamine [periplasm] + Phosphoenolpyruvate [cytosol] => D-Glucosamine 6-phosphate [cytosol] + Pyruvate [cytosol] | several | - | (k141_275_21 and k141_275_22 and k141_275_23 and k141_58_12) or (k141_275_21 and k141_275_22 and k141_275_23 and k141_58_12 and k141_58_13) | -
D-glucose transport via PEP:Pyr PTS (periplasm) | D-Glucose [periplasm] + Phosphoenolpyruvate [cytosol] => D-Glucose 6-phosphate [cytosol] + Pyruvate [cytosol] | several | - | (k141_58_12 and k141_58_14) or (k141_53_40 and k141_58_12 and k141_58_14) or (k141_58_12 and k141_58_13 and k141_58_14) or (k141_126_46 and k141_58_12 and k141_58_13 and k141_58_14) or (k141_275_21 and k141_275_22 and k141_275_23 and k141_58_12) or (k141_53_40 and k141_58_12 and k141_58_13 and k141_58_14) or (k141_275_21 and k141_275_22 and k141_275_23 and k141_58_12 and k141_58_13) | -
Maltose transport via PEP:Pyr PTS (periplasm) | Maltose [periplasm] + Phosphoenolpyruvate [cytosol] => Maltose 6'-phosphate [cytosol] + Pyruvate [cytosol] | several | - | (k141_58_12 and k141_58_14) or (k141_58_12 and k141_58_13 and k141_58_14) or (k141_126_46 and k141_58_12 and k141_58_13 and k141_58_14) | -
2-O-alpha-mannosyl-D-glycerate transport via PEP:Pyr PTS (periplasm) | 2(alpha-D-Mannosyl)-D-glycerate [periplasm] + Phosphoenolpyruvate [cytosol] => 2(alpha-D-Mannosyl-6-phosphate)-D-glycerate [cytosol] + Pyruvate [cytosol] | several | - | k141_58_12 and k141_58_13 and k141_80_27 | -
D-mannose transport via PEP:Pyr PTS (periplasm) | D-Mannose [periplasm] + Phosphoenolpyruvate [cytosol] => D-Mannose 6-phosphate [cytosol] + Pyruvate [cytosol] | several | - | (k141_275_21 and k141_275_22 and k141_275_23 and k141_58_12) or (k141_275_21 and k141_275_22 and k141_275_23 and k141_58_12 and k141_58_13) | -
Mannitol transport via PEP:Pyr PTS (periplasm) | D-Mannitol [periplasm] + Phosphoenolpyruvate [cytosol] => D-Mannitol 1-phosphate [cytosol] + Pyruvate [cytosol] | several | - | (k141_118_5 and k141_58_12) or (k141_118_5 and k141_58_12 and k141_58_13) or (k141_110_75 and k141_110_76 and k141_58_12 and k141_58_13) or (k141_163_57 and k141_163_58 and k141_163_59 and k141_58_12 and k141_58_13) | -
D-sorbitol transport via PEP:Pyr PTS (periplasm) | Phosphoenolpyruvate [cytosol] + D-Sorbitol [periplasm] => Pyruvate [cytosol] + D-Sorbitol 6-phosphate [cytosol] | several | - | k141_163_57 and k141_163_58 and k141_163_59 and k141_58_12 and k141_58_13 | -
Sucrose transport via PEP:Pyr  (periplasm) | Phosphoenolpyruvate [cytosol] + Sucrose [periplasm] => Pyruvate [cytosol] + Sucrose 6-phosphate [cytosol] | several | - | k141_90_31 or (k141_58_12 and k141_58_13 and k141_58_14) or (k141_166_97 and k141_58_12 and k141_58_13 and k141_58_14) | -
D Tagatose transport via PEPPyr PTS periplasm | Phosphoenolpyruvate [cytosol] + D-Tagatose [periplasm] => Pyruvate [cytosol] + D-Tagatose-1-phosphate [cytosol] | several | - | k141_174_69 and k141_174_71 and k141_58_13 | -
Trehalose transport via PEP:Pyr PTS (periplasm) | Phosphoenolpyruvate [cytosol] + Trehalose [periplasm] => Pyruvate [cytosol] + Alpha,alpha'-Trehalose 6-phosphate [cytosol] | several | 2.7.1.69 | k141_32_33 or (k141_58_12 and k141_58_13 and k141_58_14) or (k141_58_12 and k141_58_14 and k141_90_31) or (k141_58_12 and k141_58_13 and k141_58_14 and k141_90_31) | -
Phosphatidylglycerol transport via ABC system (n-C12:0, periplasm) | ATP [cytosol] + H2O [cytosol] + Phosphatidylglycerol (didodecanoyl, n-C12:0) [cytosol] => ADP [cytosol] + H+ [cytosol] + Phosphatidylglycerol (didodecanoyl, n-C12:0) [periplasm] + Phosphate [cytosol] | several | - | k141_42_97 | -
Phosphatidylglycerol transport via ABC system (n-C14:0, periplasm) | ATP [cytosol] + H2O [cytosol] + Phosphatidylglycerol (ditetradecanoyl, n-C14:0) [cytosol] => ADP [cytosol] + H+ [cytosol] + Phosphatidylglycerol (ditetradecanoyl, n-C14:0) [periplasm] + Phosphate [cytosol] | several | - | k141_42_97 | -
Phosphatidylglycerol transport via ABC system (n-C14:1, periplasm) | ATP [cytosol] + H2O [cytosol] + Phosphatidylglycerol (ditetradec-7-enoyl, n-C14:1) [cytosol] => ADP [cytosol] + H+ [cytosol] + Phosphatidylglycerol (ditetradec-7-enoyl, n-C14:1) [periplasm] + Phosphate [cytosol] | several | - | k141_42_97 | -
Phosphatidylglycerol transport via ABC system (n-C16:0, periplasm) | ATP [cytosol] + H2O [cytosol] + Phosphatidylglycerol (dihexadecanoyl, n-C16:0) [cytosol] => ADP [cytosol] + H+ [cytosol] + Phosphatidylglycerol (dihexadecanoyl, n-C16:0) [periplasm] + Phosphate [cytosol] | several | - | k141_42_97 | -
Phosphatidylglycerol transport via ABC system (n-C16:1, periplasm) | ATP [cytosol] + H2O [cytosol] + Phosphatidylglycerol (dihexadec-9-enoyl, n-C16:1) [cytosol] => ADP [cytosol] + H+ [cytosol] + Phosphatidylglycerol (dihexadec-9-enoyl, n-C16:1) [periplasm] + Phosphate [cytosol] | several | - | k141_42_97 | -
Phosphatidylglycerol transport via ABC system (n-C18:0, periplasm) | ATP [cytosol] + H2O [cytosol] + Phosphatidylglycerol (dioctadecanoyl, n-C18:0) [cytosol] => ADP [cytosol] + H+ [cytosol] + Phosphatidylglycerol (dioctadecanoyl, n-C18:0) [periplasm] + Phosphate [cytosol] | several | - | k141_42_97 | -
Phosphatidylglycerol transport via ABC system (n-C18:1, periplasm) | ATP [cytosol] + H2O [cytosol] + Phosphatidylglycerol (dioctadec-11-enoyl, n-C18:1) [cytosol] => ADP [cytosol] + H+ [cytosol] + Phosphatidylglycerol (dioctadec-11-enoyl, n-C18:1) [periplasm] + Phosphate [cytosol] | several | - | k141_42_97 | -
Phosphatidylglycerophosphate transport via ABC system (n-C12:0, periplasm) | ATP [cytosol] + H2O [cytosol] + Phosphatidylglycerophosphate (didodecanoyl, n-C12:0) [cytosol] => ADP [cytosol] + H+ [cytosol] + Phosphatidylglycerophosphate (didodecanoyl, n-C12:0) [periplasm] + Phosphate [cytosol] | several | - | k141_42_97 | -
Phosphatidylglycerophosphate transport via ABC system (n-C14:0, periplasm) | ATP [cytosol] + H2O [cytosol] + Phosphatidylglycerophosphate (ditetradecanoyl, n-C14:0) [cytosol] => ADP [cytosol] + H+ [cytosol] + Phosphatidylglycerophosphate (ditetradecanoyl, n-C14:0) [periplasm] + Phosphate [cytosol] | several | - | k141_42_97 | -
Phosphatidylglycerophosphate transport via ABC system (n-C14:1, periplasm) | ATP [cytosol] + H2O [cytosol] + Phosphatidylglycerophosphate (ditetradec-7-enoyl, n-C14:1) [cytosol] => ADP [cytosol] + H+ [cytosol] + Phosphatidylglycerophosphate (ditetradec-7-enoyl, n-C14:1) [periplasm] + Phosphate [cytosol] | several | - | k141_42_97 | -
Phosphatidylglycerophosphate transport via ABC system (n-C16:0, periplasm) | ATP [cytosol] + H2O [cytosol] + Phosphatidylglycerophosphate (dihexadecanoyl, n-C16:0) [cytosol] => ADP [cytosol] + H+ [cytosol] + Phosphatidylglycerophosphate (dihexadecanoyl, n-C16:0) [periplasm] + Phosphate [cytosol] | several | - | k141_42_97 | -
Phosphatidylglycerophosphate transport via ABC system (n-C16:1, periplasm) | ATP [cytosol] + H2O [cytosol] + Phosphatidylglycerophosphate (dihexadec-9-enoyl, n-C16:1) [cytosol] => ADP [cytosol] + H+ [cytosol] + Phosphatidylglycerophosphate (dihexadec-9-enoyl, n-C16:1) [periplasm] + Phosphate [cytosol] | several | - | k141_42_97 | -
Phosphatidylglycerophosphate transport via ABC system (n-C18:0, periplasm) | ATP [cytosol] + H2O [cytosol] + Phosphatidylglycerophosphate (dioctadecanoyl, n-C18:0) [cytosol] => ADP [cytosol] + H+ [cytosol] + Phosphatidylglycerophosphate (dioctadecanoyl, n-C18:0) [periplasm] + Phosphate [cytosol] | several | - | k141_42_97 | -
Phosphatidylglycerophosphate transport via ABC system (n-C18:1, periplasm) | ATP [cytosol] + H2O [cytosol] + Phosphatidylglycerophosphate (dioctadec-11-enoyl, n-C18:1) [cytosol] => ADP [cytosol] + H+ [cytosol] + Phosphatidylglycerophosphate (dioctadec-11-enoyl, n-C18:1) [periplasm] + Phosphate [cytosol] | several | - | k141_42_97 | -
Phosphate transport in via three Na+ symporter (periplasm) | 3 Sodium [periplasm] + Phosphate [periplasm] => 3 Sodium [cytosol] + Phosphate [cytosol] | several | - | k141_203_107 | -
Pantothenate sodium symporter (periplasm) | Sodium [periplasm] + (R)-Pantothenate [periplasm] => Sodium [cytosol] + (R)-Pantothenate [cytosol] | several | - | k141_19_43 | -
Propanal transport via channel (periplasm) | Propanal [cytosol] <=> Propanal [periplasm] | several | - | - | -
H+/Propionate symporter (periplasm) | H+ [periplasm] + Propionate (n-C3:0) [periplasm] => H+ [cytosol] + Propionate (n-C3:0) [cytosol] | several | - | k141_203_56 | -
Na+/Propionate symporter (periplasm) | Sodium [periplasm] + Propionate (n-C3:0) [periplasm] => Sodium [cytosol] + Propionate (n-C3:0) [cytosol] | several | - | k141_203_56 or k141_30_24 | -

Subsystem: Transport, Inner Membrane